Path2Models BMID000000140505: Limonene and pinene degradation
Organism: Escherichia coli (strain B / REL606)
2 reactions and 2 genes.
The model assigns no subsystems; reactions are grouped by the KEGG pathway of their KEGG reaction, so a group may be only a fragment of its pathway. Arrows are two-way because the pipeline did not curate directions.

reaction | equation | compartment | EC | gene rule | PMID
trans-2-Methyl-5-isopropylhexa-2,5-dienoyl-CoA hydro-lyase | 3-Hydroxy-2,6-dimethyl-5-methylene-heptanoyl-CoA <-> trans-2-Methyl-5-isopropylhexa-2,5-dienoyl-CoA + H2O | intracellular | 4.2.1.17 | ECB_02265 or ECB_03737 | -
cis-2-Methyl-5-isopropylhexa-2,5-dienoyl-CoA hydro-lyase | 3-Hydroxy-2,6-dimethyl-5-methylene-heptanoyl-CoA <-> cis-2-Methyl-5-isopropylhexa-2,5-dienoyl-CoA + H2O | intracellular | 4.2.1.17 | ECB_02265 or ECB_03737 | -

Genes: ECB_02265, ECB_03737